platelet (rlecover007/CHEME7700_FinalProject): CoA Biosynthesis
Organism: Homo sapiens
5 reactions and 7 genes.

1. pantothenate kinase, EC 2.7.1.33
   ATP + (R)-Pantothenate => D-4'-Phosphopantothenate + ADP + H+  (cytoplasm)
   Genes: (PANK3) or (PANK2) or (PANK1) or (PANK1) or (PANK2) or (PANK1) or (PANK2) or (PANK2) or (PANK4)

2. phosphopantothenate-cysteine ligase, EC 6.3.2, 6.3.2.5
   D-4'-Phosphopantothenate + ATP + L-Cysteine => N-((R)-4-Phosphopantothenoyl)-L-cysteine + AMP + H+ + Diphosphate  (cytoplasm)
   Genes: PPCS

3. phosphopantothenoylcysteine decarboxylase, EC 4.1.1.36
   N-((R)-4-Phosphopantothenoyl)-L-cysteine + H+ => CO2 + Pantetheine 4'-phosphate  (cytoplasm)
   Genes: PPCDC

4. pantetheine-phosphate adenylyltransferase
   ATP + H+ + Pantetheine 4'-phosphate <=> Dephospho-CoA + Diphosphate  (cytoplasm)
   Genes: COASY

5. dephospho-CoA kinase, EC 2.7.1.24
   ATP + Dephospho-CoA => ADP + CoA + H+  (cytoplasm)
   Genes: COASY

Genes: COASY, PANK3, PANK2, PANK1, PANK4, PPCDC, PPCS